. (ModelSEED/MicrobiomeNotebooks): Transport
Organism: an organism or community that the file does not name
113 reactions and 182 genes.
The model file names no subsystems; reactions are grouped by the subsystem or pathway that their identifiers have in BiGG, VMH, KEGG or MetaCyc, so a group may be only a fragment of its pathway.

1. D-galactose transport via ABC system
   H2O [cytosol] + ATP [cytosol] + Galactose [extracellular] → ADP [cytosol] + Phosphate [cytosol] + H+ [cytosol] + Galactose [cytosol]
   Genes: OLPOLE_03670 and OLPOLE_03675 and OLPOLE_03665

2. L-methionine R-oxide transport via ABC system
   H2O [cytosol] + ATP [cytosol] + L-methionine R-oxide [extracellular] → ADP [cytosol] + Phosphate [cytosol] + H+ [cytosol] + L-methionine R-oxide [cytosol]
   Genes: OLPOLE_20130 and OLPOLE_20135

3. Lead (Pb+2) ABC transporter
   H2O [cytosol] + ATP [cytosol] + Pb [cytosol] → ADP [cytosol] + Phosphate [cytosol] + H+ [cytosol] + Pb [extracellular]
   Genes: OLPOLE_04735 or OLPOLE_10220 or OLPOLE_11310 or OLPOLE_12975

4. D-xylose transport via ABC system
   H2O [cytosol] + ATP [cytosol] + Xylose [extracellular] → ADP [cytosol] + Phosphate [cytosol] + H+ [cytosol] + Xylose [cytosol]
   Genes: OLPOLE_05445 and OLPOLE_05440

5. oligopeptide-transporting ATPase, EC 3.6.3.23, 3.A.1.5.-
   H2O [cytosol] + ATP [cytosol] + L-alanylglycine [extracellular] → ADP [cytosol] + Phosphate [cytosol] + H+ [cytosol] + L-alanylglycine [cytosol]
   Genes: OLPOLE_15775 and (OLPOLE_04595 or OLPOLE_18885)

6. Dipeptide transport via ABC system (ala-thr), EC 3.A.1.5.-
   H2O [cytosol] + ATP [cytosol] + ala-L-Thr-L [extracellular] → ADP [cytosol] + Phosphate [cytosol] + H+ [cytosol] + ala-L-Thr-L [cytosol]
   Genes: OLPOLE_15775 and (OLPOLE_04595 or OLPOLE_18885)

7. phosphate ABC transporter permease protein
   PPi [cytosol] + H+ [cytosol] → PPi [extracellular] + H+ [extracellular]
   Genes: OLPOLE_20880

8. Dipeptide transport via ABC system (ala-glu), EC 3.A.1.5.-
   H2O [cytosol] + ATP [cytosol] + ala-L-glu-L [extracellular] → ADP [cytosol] + Phosphate [cytosol] + H+ [cytosol] + ala-L-glu-L [cytosol]
   Genes: OLPOLE_15775 and (OLPOLE_04595 or OLPOLE_18885)

9. salicin transport via PEP:Pyr PTS
   Phosphoenolpyruvate [cytosol] + Salicin [extracellular] ⇌ Pyruvate [cytosol] + Salicin-6P [cytosol]
   Genes: OLPOLE_10475 and OLPOLE_03610

10. D-glucosamine transport via PEP:Pyr PTS
   Phosphoenolpyruvate [cytosol] + GLUM [extracellular] ⇌ Pyruvate [cytosol] + D-Glucosamine phosphate [cytosol]
   Genes: OLPOLE_10475 and OLPOLE_03610

11. D-fructose transport via PEP:Pyr PTS
   Phosphoenolpyruvate [cytosol] + D-Fructose [extracellular] ⇌ Pyruvate [cytosol] + D-fructose-1-phosphate [cytosol]
   Genes: OLPOLE_10475 and OLPOLE_03610

12. mannitol transport via PEP:Pyr PTS
   Phosphoenolpyruvate [cytosol] + D-Mannitol [extracellular] ⇌ Pyruvate [cytosol] + D-mannitol-1-phosphate [cytosol]
   Genes: OLPOLE_10475 and OLPOLE_03610

13. maltose transport via PEP:Pyr PTS
   Phosphoenolpyruvate [cytosol] + Maltose [extracellular] ⇌ Pyruvate [cytosol] + maltose-6-phosphate [cytosol]
   Genes: OLPOLE_10475 and OLPOLE_03610

14. sucrose transport via PEP:Pyr PTS
   Phosphoenolpyruvate [cytosol] + Sucrose [extracellular] ⇌ Pyruvate [cytosol] + 6-Phosphosucrose [cytosol]
   Genes: OLPOLE_10475 and OLPOLE_03610

15. Galactitol transport via PEP:Pyr PTS
   Phosphoenolpyruvate [cytosol] + Dulcose [extracellular] ⇌ Pyruvate [cytosol] + Galactitol 1-phosphate [cytosol]
   Genes: OLPOLE_10475 and OLPOLE_03610

16. N-Acetyl-D-glucosamine transport via PEP:Pyr PTS
   Phosphoenolpyruvate [cytosol] + N-Acetyl-D-glucosamine [extracellular] ⇌ Pyruvate [cytosol] + N-Acetyl-D-glucosamine 6-phosphate [cytosol]
   Genes: OLPOLE_10475 and OLPOLE_03610

17. arbutin transport via PEP:Pyr PTS
   Phosphoenolpyruvate [cytosol] + Ursin [extracellular] ⇌ Pyruvate [cytosol] + Arbutin-6P [cytosol]
   Genes: OLPOLE_10475 and OLPOLE_03610

18. D-mannose transport via PEP:Pyr PTS
   Phosphoenolpyruvate [cytosol] + D-Mannose [extracellular] ⇌ Pyruvate [cytosol] + D-mannose-6-phosphate [cytosol]
   Genes: OLPOLE_10475 and OLPOLE_03610

19. trehalose transport via PEP:Pyr PTS
   Phosphoenolpyruvate [cytosol] + TRHL [extracellular] ⇌ Pyruvate [cytosol] + Trehalose 6-phosphate [cytosol]
   Genes: OLPOLE_10475 and OLPOLE_03610

20. pyruvate reversible transport via proton symport
   Pyruvate [extracellular] + H+ [extracellular] ⇌ Pyruvate [cytosol] + H+ [cytosol]

21. Cadmium-translocating P-type ATPase, EC 3.6.3.3, 3.6.3.46, 3.A.3.-.-
   H2O [cytosol] + ATP [cytosol] + Cd2+ [cytosol] → ADP [cytosol] + Phosphate [cytosol] + H+ [cytosol] + Cd2+ [extracellular]
   Genes: OLPOLE_04735 or OLPOLE_10220 or OLPOLE_11310 or OLPOLE_12975

22. ATP phosphohydrolase (disaccharide-importing), EC 3.6.3.18
   H2O [cytosol] + ATP [cytosol] + LACT [extracellular] → ADP [cytosol] + Phosphate [cytosol] + H+ [cytosol] + LACT [cytosol]
   Genes: OLPOLE_16235

23. ATP phosphohydrolase (glycerol-3-phosphate-importing), EC 3.6.3.20, 7.6.2.j
   H2O [cytosol] + ATP [cytosol] + Glycerol-3-phosphate [extracellular] → ADP [cytosol] + Phosphate [cytosol] + H+ [cytosol] + Glycerol-3-phosphate [cytosol]
   Genes: OLPOLE_05940 and OLPOLE_03600

24. nonpolar-amino-acid-transporting ATPase, EC 3.6.3.22
   H2O [cytosol] + ATP [cytosol] + L-Leucine [extracellular] → ADP [cytosol] + Phosphate [cytosol] + H+ [cytosol] + L-Leucine [cytosol]
   Genes: (OLPOLE_10290 or OLPOLE_14470) and (OLPOLE_10295 or OLPOLE_14465 or OLPOLE_18570) and OLPOLE_14460 and (OLPOLE_14480 or OLPOLE_18585) and OLPOLE_14475 and (OLPOLE_10300 or OLPOLE_18565) and OLPOLE_10285 and OLPOLE_10280

25. chromate transport out via proton antiport, EC 2.A.51.-.-
   H+ [extracellular] + chromate [cytosol] ⇌ H+ [cytosol] + chromate [extracellular]
   Genes: OLPOLE_07125 or OLPOLE_07130

26. oligopeptide-transporting ATPase, EC 3.6.3.23, 3.A.1.5.-
   H2O [cytosol] + ATP [cytosol] + Cys-Gly [extracellular] → ADP [cytosol] + Phosphate [cytosol] + H+ [cytosol] + Cys-Gly [cytosol]
   Genes: OLPOLE_15760 and OLPOLE_15775 and OLPOLE_15765 and (OLPOLE_04595 or OLPOLE_18885)

27. Ammonia transport via diffusion
   NH3 [extracellular] ⇌ NH3 [cytosol]
   Genes: OLPOLE_19100

28. nickel transport via ABC system, EC 3.6.3.24, 7.2.2.i
   H2O [cytosol] + ATP [cytosol] + Ni2+ [extracellular] → ADP [cytosol] + Phosphate [cytosol] + H+ [cytosol] + Ni2+ [cytosol]
   Genes: OLPOLE_15770 and OLPOLE_18870

29. hexanesulfonate transport via ABC system
   H2O [cytosol] + ATP [cytosol] + hexanesulfonate [extracellular] → ADP [cytosol] + Phosphate [cytosol] + H+ [cytosol] + hexanesulfonate [cytosol]
   Genes: OLPOLE_02625

30. potassium irreversible transport via proton symporter, EC 2.A.37.-.-
   H+ [extracellular] + K+ [extracellular] ⇌ H+ [cytosol] + K+ [cytosol]
   Genes: OLPOLE_20170 or OLPOLE_20175

31. oligopeptide-transporting ATPase, EC 3.6.3.23, 3.A.1.5.-
   H2O [cytosol] + ATP [cytosol] + Gly-Met [extracellular] → ADP [cytosol] + Phosphate [cytosol] + H+ [cytosol] + Gly-Met [cytosol]
   Genes: OLPOLE_15775 and (OLPOLE_04595 or OLPOLE_18885)

32. phosphate-transporting ATPase, EC 3.6.3.27, 3.A.1.7.-, 7.3.2.1
   H2O [cytosol] + ATP [cytosol] + Phosphate [extracellular] → ADP [cytosol] + 2 Phosphate [cytosol] + H+ [cytosol]
   Genes: (OLPOLE_14945 and OLPOLE_14940 and OLPOLE_14950 and OLPOLE_14935) or OLPOLE_01770 or OLPOLE_02630 or OLPOLE_02635 or OLPOLE_03440 or OLPOLE_03630 or OLPOLE_04395 or OLPOLE_04400 or OLPOLE_05165 or OLPOLE_05250 or OLPOLE_08245 or OLPOLE_09780 or OLPOLE_10105 or OLPOLE_10295 or OLPOLE_10300 or OLPOLE_10400 or OLPOLE_11405 or OLPOLE_11915 or OLPOLE_11980 or OLPOLE_14460 or OLPOLE_15035 or OLPOLE_15165 or OLPOLE_16200 or OLPOLE_16875 or OLPOLE_17390 or OLPOLE_17635 or OLPOLE_17900 or OLPOLE_18565 or OLPOLE_18855 or OLPOLE_20380 or OLPOLE_20870

33. nonpolar-amino-acid-transporting ATPase, EC 3.6.3.22
   H2O [cytosol] + ATP [cytosol] + L-Methionine [extracellular] → ADP [cytosol] + Phosphate [cytosol] + L-Methionine [cytosol] + H+ [cytosol]
   Genes: OLPOLE_20135 and (OLPOLE_14280 or OLPOLE_20140) and OLPOLE_20130

34. Transport of citrate, extracellular, EC 2.A.1.6.-
   H+ [extracellular] + Citrate [extracellular] ⇌ H+ [cytosol] + Citrate [cytosol]
   Genes: OLPOLE_04430

35. oligopeptide-transporting ATPase, EC 3.6.3.23, 3.A.1.5.-
   H2O [cytosol] + ATP [cytosol] + ala-L-asp-L [extracellular] → ADP [cytosol] + Phosphate [cytosol] + H+ [cytosol] + ala-L-asp-L [cytosol]
   Genes: OLPOLE_15775 and (OLPOLE_04595 or OLPOLE_18885)

36. melibiose transport in via symport
   H+ [extracellular] + Melibiose [extracellular] ⇌ H+ [cytosol] + Melibiose [cytosol]
   Genes: OLPOLE_03230

37. ethanesulfonate transport via ABC system
   H2O [cytosol] + ATP [cytosol] + ethanesulfonate [extracellular] → ADP [cytosol] + Phosphate [cytosol] + H+ [cytosol] + ethanesulfonate [cytosol]
   Genes: OLPOLE_02625

38. ATP phosphohydrolase (taurine-importing), EC 3.6.3.36, 3.A.1.17.-
   H2O [cytosol] + ATP [cytosol] + Taurine [extracellular] → ADP [cytosol] + Phosphate [cytosol] + H+ [cytosol] + Taurine [cytosol]
   Genes: OLPOLE_02625

39. Gly-Phe ABC transporters, EC 3.A.1.5.-
   H2O [cytosol] + ATP [cytosol] + Gly-Phe [extracellular] → ADP [cytosol] + Phosphate [cytosol] + H+ [cytosol] + Gly-Phe [cytosol]
   Genes: OLPOLE_15775 and (OLPOLE_04595 or OLPOLE_18885)

40. spermidine transport via ABC system, EC 3.6.3.31
   H2O [cytosol] + ATP [cytosol] + Spermidine [extracellular] → ADP [cytosol] + Phosphate [cytosol] + H+ [cytosol] + Spermidine [cytosol]
   Genes: (OLPOLE_05840 or OLPOLE_14750) and (OLPOLE_07075 or OLPOLE_14760) and (OLPOLE_07070 or OLPOLE_14765) and OLPOLE_03345 and (OLPOLE_03355 or OLPOLE_07085 or OLPOLE_14750) and (OLPOLE_07080 or OLPOLE_14755)

41. D-methionine transport via ABC system, EC 7.4.2.j
   H2O [cytosol] + ATP [cytosol] + D-Methionine [extracellular] → ADP [cytosol] + Phosphate [cytosol] + H+ [cytosol] + D-Methionine [cytosol]
   Genes: OLPOLE_20130 and OLPOLE_20135

42. Gly-Cys ABC transporters, EC 3.A.1.5.-
   H2O [cytosol] + ATP [cytosol] + Gly-Cys [extracellular] → ADP [cytosol] + Phosphate [cytosol] + H+ [cytosol] + Gly-Cys [cytosol]
   Genes: (OLPOLE_11365 or OLPOLE_20205) and OLPOLE_15775 and (OLPOLE_11370 or OLPOLE_20200) and (OLPOLE_04595 or OLPOLE_18885)

43. putrescine transport via ABC system, EC 3.6.3.31
   H2O [cytosol] + ATP [cytosol] + Putrescine [extracellular] → ADP [cytosol] + Phosphate [cytosol] + H+ [cytosol] + Putrescine [cytosol]
   Genes: (OLPOLE_05840 or OLPOLE_14750) and (OLPOLE_07075 or OLPOLE_14760) and (OLPOLE_07070 or OLPOLE_14765) and OLPOLE_03345 and (OLPOLE_03355 or OLPOLE_07085 or OLPOLE_14750) and (OLPOLE_07080 or OLPOLE_14755)

44. oligopeptide-transporting ATPase, EC 3.6.3.23, 3.A.1.5.-
   H2O [cytosol] + ATP [cytosol] + Gly-Gln [extracellular] → ADP [cytosol] + Phosphate [cytosol] + H+ [cytosol] + Gly-Gln [cytosol]
   Genes: OLPOLE_15775 and (OLPOLE_04595 or OLPOLE_18885)

45. riboflavin transport in via proton symport
   H+ [extracellular] + Riboflavin [extracellular] ⇌ H+ [cytosol] + Riboflavin [cytosol]
   Genes: OLPOLE_09800

46. Maltose-ABC transport, EC 3.6.3.18, 3.6.3.19, 3.A.1.1.-
   H2O [cytosol] + ATP [cytosol] + Maltose [extracellular] → ADP [cytosol] + Phosphate [cytosol] + H+ [cytosol] + Maltose [cytosol]
   Genes: (OLPOLE_00945 or OLPOLE_01040 or OLPOLE_02355 or OLPOLE_02875 or OLPOLE_03020 or OLPOLE_03095 or OLPOLE_03530 or OLPOLE_03805 or OLPOLE_03830 or OLPOLE_04015 or OLPOLE_05295 or OLPOLE_05635 or OLPOLE_05945 or OLPOLE_06040 or OLPOLE_13280 or OLPOLE_13355 or OLPOLE_13495 or OLPOLE_14625 or OLPOLE_16230 or OLPOLE_16685 or OLPOLE_17255 or OLPOLE_18365 or OLPOLE_20730) and (OLPOLE_00940 or OLPOLE_02360 or OLPOLE_02880 or OLPOLE_03025 or OLPOLE_03100 or OLPOLE_03535 or OLPOLE_03825 or OLPOLE_04010 or OLPOLE_04135 or OLPOLE_05300 or OLPOLE_05450 or OLPOLE_05950 or OLPOLE_06045 or OLPOLE_11815 or OLPOLE_12700 or OLPOLE_13205 or OLPOLE_13275 or OLPOLE_13350 or OLPOLE_13490 or OLPOLE_13990 or OLPOLE_15670 or OLPOLE_16680 or OLPOLE_17250 or OLPOLE_18370 or OLPOLE_20725)

47. Isethionate transport via ABC system
   H2O [cytosol] + ATP [cytosol] + Isethionate [extracellular] → ADP [cytosol] + Phosphate [cytosol] + H+ [cytosol] + Isethionate [cytosol]
   Genes: OLPOLE_02625

48. butanesulfonate transport via ABC system
   H2O [cytosol] + ATP [cytosol] + butanesulfonate [extracellular] → ADP [cytosol] + Phosphate [cytosol] + H+ [cytosol] + butanesulfonate [cytosol]
   Genes: OLPOLE_02625

49. Inorganic phosphate transporter, EC 2.A.20.-.-
   Phosphate [cytosol] + H+ [cytosol] → Phosphate [extracellular] + H+ [extracellular]
   Genes: OLPOLE_20880

50. Gly-Try ABC transporters, EC 3.A.1.5.-
   H2O [cytosol] + ATP [cytosol] + Gly-Tyr [extracellular] → ADP [cytosol] + Phosphate [cytosol] + H+ [cytosol] + Gly-Tyr [cytosol]
   Genes: OLPOLE_15775 and (OLPOLE_04595 or OLPOLE_18885)

51. Proton sodium antiport
   H+ [cytosol] + Na+ [extracellular] ⇌ H+ [extracellular] + Na+ [cytosol]
   Genes: OLPOLE_07000 or OLPOLE_11650 or OLPOLE_13765 or OLPOLE_16260 or OLPOLE_10360

52. phosphonate-transporting ATPase, EC 3.6.3.28, 7.3.2.2
   H2O [cytosol] + ATP [cytosol] + Phosphonate [extracellular] → ADP [cytosol] + Phosphate [cytosol] + H+ [cytosol] + Phosphonate [cytosol]
   Genes: OLPOLE_10345 and OLPOLE_10350

53. L-methionine S-oxide transport via ABC system
   H2O [cytosol] + ATP [cytosol] + L-Methionine S-oxide [extracellular] → ADP [cytosol] + Phosphate [cytosol] + H+ [cytosol] + L-Methionine S-oxide [cytosol]
   Genes: OLPOLE_20130 and OLPOLE_20135

54. oligopeptide-transporting ATPase, EC 3.6.3.23, 3.A.1.5.-
   H2O [cytosol] + ATP [cytosol] + Ala-Leu [extracellular] → ADP [cytosol] + Phosphate [cytosol] + H+ [cytosol] + Ala-Leu [cytosol]
   Genes: OLPOLE_15775 and (OLPOLE_04595 or OLPOLE_18885)

55. cysteate transport via ABC system
   H2O [cytosol] + ATP [cytosol] + L-Cysteate [extracellular] → ADP [cytosol] + Phosphate [cytosol] + H+ [cytosol] + L-Cysteate [cytosol]
   Genes: OLPOLE_02625

56. oligopeptide-transporting ATPase, EC 3.6.3.23
   H2O [cytosol] + ATP [cytosol] + gly-asp-L [extracellular] → ADP [cytosol] + Phosphate [cytosol] + H+ [cytosol] + gly-asp-L [cytosol]
   Genes: OLPOLE_15775 and (OLPOLE_04595 or OLPOLE_18885)

57. D-glucose transport via PEP:Pyr PTS
   D-Glucose [extracellular] + Phosphoenolpyruvate [cytosol] → Pyruvate [cytosol] + D-glucose-6-phosphate [cytosol]
   Genes: OLPOLE_10475 and OLPOLE_03610

58. phosphate transport in/out via three Na+ symporter, EC 2.A.58.-.-
   Phosphate [extracellular] + 3 Na+ [extracellular] → Phosphate [cytosol] + 3 Na+ [cytosol]
   Genes: OLPOLE_18785

59. MOPS transport via ABC system
   H2O [cytosol] + ATP [cytosol] + MOPS [extracellular] → ADP [cytosol] + Phosphate [cytosol] + H+ [cytosol] + MOPS [cytosol]
   Genes: OLPOLE_02625

60. Hypoxanthine ion-coupled transport
   H+ [extracellular] + HYXN [extracellular] ⇌ H+ [cytosol] + HYXN [cytosol]
   Genes: OLPOLE_04505

61. sulfoacetate transport via ABC system
   H2O [cytosol] + ATP [cytosol] + Sulfoacetate [extracellular] → ADP [cytosol] + Phosphate [cytosol] + H+ [cytosol] + Sulfoacetate [cytosol]
   Genes: OLPOLE_02625

62. Dipeptide transport via ABC system (gly-pro-L), EC 3.A.1.5.-
   H2O [cytosol] + ATP [cytosol] + gly-pro-L [extracellular] → ADP [cytosol] + Phosphate [cytosol] + H+ [cytosol] + gly-pro-L [cytosol]
   Genes: OLPOLE_15775 and (OLPOLE_04595 or OLPOLE_18885)

63. magnesium transport in/out via permease (no H+), EC 1.A.35.-.-
   Mg [cytosol] ⇌ Mg [extracellular]
   Genes: OLPOLE_04190 or OLPOLE_04310 or OLPOLE_04190

64. L-fucose transport via proton symport
   H+ [extracellular] + L-Fucose [extracellular] ⇌ H+ [cytosol] + L-Fucose [cytosol]
   Genes: OLPOLE_04940 or OLPOLE_15605

65. Gly-Leu ABC transporters, EC 3.A.1.5.-
   H2O [cytosol] + ATP [cytosol] + Gly-Leu [extracellular] → ADP [cytosol] + Phosphate [cytosol] + H+ [cytosol] + Gly-Leu [cytosol]
   Genes: OLPOLE_15775 and (OLPOLE_04595 or OLPOLE_18885)

66. nonpolar-amino-acid-transporting ATPase, EC 3.6.3.22
   H2O [cytosol] + ATP [cytosol] + L-Isoleucine [extracellular] → ADP [cytosol] + Phosphate [cytosol] + H+ [cytosol] + L-Isoleucine [cytosol]
   Genes: (OLPOLE_10290 or OLPOLE_14470) and (OLPOLE_10295 or OLPOLE_14465 or OLPOLE_18570) and (OLPOLE_14480 or OLPOLE_18585) and OLPOLE_14475 and (OLPOLE_10300 or OLPOLE_18565) and OLPOLE_10285 and OLPOLE_10280

67. Biotin ABC transporter
   H2O [cytosol] + ATP [cytosol] + BIOT [extracellular] → ADP [cytosol] + Phosphate [cytosol] + H+ [cytosol] + BIOT [cytosol]
   Genes: OLPOLE_05350 and OLPOLE_11765

68. Vitamin ABC transport
   H2O [cytosol] + ATP [cytosol] + Vitamin B12 [extracellular] → ADP [cytosol] + Phosphate [cytosol] + H+ [cytosol] + Vitamin B12 [cytosol]
   Genes: OLPOLE_02855 and OLPOLE_02860

69. Dipeptide transport via ABC system (gly-glu)
   H2O [cytosol] + ATP [cytosol] + gly-glu-L [extracellular] → ADP [cytosol] + Phosphate [cytosol] + H+ [cytosol] + gly-glu-L [cytosol]
   Genes: OLPOLE_15775 and (OLPOLE_04595 or OLPOLE_18885)

70. methanesulfonate transport via ABC system
   H2O [cytosol] + ATP [cytosol] + methanesulfonate [extracellular] → ADP [cytosol] + Phosphate [cytosol] + H+ [cytosol] + methanesulfonate [cytosol]
   Genes: OLPOLE_02625

71. oligopeptide-transporting ATPase, EC 3.6.3.23, 3.A.1.5.-
   H2O [cytosol] + ATP [cytosol] + Ala-Gln [extracellular] → ADP [cytosol] + Phosphate [cytosol] + H+ [cytosol] + Ala-Gln [cytosol]
   Genes: OLPOLE_15775 and (OLPOLE_04595 or OLPOLE_18885)

72. Uracil permease, EC 2.A.40.-.-
   H+ [extracellular] + Uracil [extracellular] ⇌ H+ [cytosol] + Uracil [cytosol]
   Genes: OLPOLE_13040

73. Dipeptide transport via ABC system (met-ala), EC 3.A.1.5.-
   H2O [cytosol] + ATP [cytosol] + met-L-ala-L [extracellular] → ADP [cytosol] + Phosphate [cytosol] + H+ [cytosol] + met-L-ala-L [cytosol]
   Genes: OLPOLE_15775 and (OLPOLE_04595 or OLPOLE_18885)

74. nonpolar-amino-acid-transporting ATPase, EC 3.6.3.22
   H2O [cytosol] + ATP [cytosol] + L-Valine [extracellular] → ADP [cytosol] + Phosphate [cytosol] + H+ [cytosol] + L-Valine [cytosol]
   Genes: (OLPOLE_10290 or OLPOLE_14470) and (OLPOLE_10295 or OLPOLE_14465 or OLPOLE_18570) and (OLPOLE_14480 or OLPOLE_18585) and OLPOLE_14475 and (OLPOLE_10300 or OLPOLE_18565) and OLPOLE_10285 and OLPOLE_10280

75. Dipeptide transport via ABC system (gly-asn), EC 3.A.1.5.-
   H2O [cytosol] + ATP [cytosol] + gly-asn-L [extracellular] → ADP [cytosol] + Phosphate [cytosol] + H+ [cytosol] + gly-asn-L [cytosol]
   Genes: OLPOLE_15775 and (OLPOLE_04595 or OLPOLE_18885)

76. oligopeptide-transporting ATPase, EC 3.6.3.23, 3.A.1.5.-
   H2O [cytosol] + ATP [cytosol] + Ala-His [extracellular] → ADP [cytosol] + Phosphate [cytosol] + H+ [cytosol] + Ala-His [cytosol]
   Genes: OLPOLE_15775 and (OLPOLE_04595 or OLPOLE_18885)

77. Adenosylcobalamin transport via ABC system (periplasm), EC 3.6.3.33
   H2O [cytosol] + ATP [cytosol] + Calomide [extracellular] → ADP [cytosol] + Phosphate [cytosol] + H+ [cytosol] + Calomide [cytosol]
   Genes: OLPOLE_02855 and OLPOLE_02860

78. D-alanyl-D-alanine (DalaDala) transport via ABC system (periplasm), EC 3.6.3.23
   H2O [cytosol] + ATP [cytosol] + Ala-Ala [extracellular] → ADP [cytosol] + Phosphate [cytosol] + H+ [cytosol] + Ala-Ala [cytosol]
   Genes: OLPOLE_15760 and OLPOLE_15765

79. K(+)-importing ATPase, EC 3.6.3.10, 3.6.3.12, 7.2.2.d
   H2O [cytosol] + ATP [cytosol] + K+ [extracellular] → ADP [cytosol] + Phosphate [cytosol] + H+ [cytosol] + K+ [cytosol]
   Genes: OLPOLE_15175 and OLPOLE_15185 and OLPOLE_15180

80. Cob(1)alamin transport via ABC system (periplasm), EC 3.6.3.33
   H2O [cytosol] + ATP [cytosol] + Cbl [extracellular] → ADP [cytosol] + Phosphate [cytosol] + H+ [cytosol] + Cbl [cytosol]
   Genes: OLPOLE_02855 and OLPOLE_02860

81. NMN permease (periplasm)
   Nicotinamide ribonucleotide [extracellular] ⇌ Nicotinamide ribonucleotide [cytosol]
   Genes: OLPOLE_12305

82. Mercury (Hg+2) ABC transporter (periplasm)
   H2O [cytosol] + ATP [cytosol] + Hg2+ [cytosol] → ADP [cytosol] + Phosphate [cytosol] + H+ [cytosol] + Hg2+ [extracellular]
   Genes: OLPOLE_04735 or OLPOLE_10220 or OLPOLE_11310 or OLPOLE_12975

83. Zn2+:proton symport
   Zn2+ [extracellular] + H+ [extracellular] ⇌ Zn2+ [cytosol] + H+ [cytosol]
   Genes: OLPOLE_20370 and OLPOLE_18815

84. rxa45615_c
   2 H+ [cytosol] + 3 Na+ [cytosol] + 2 Reducedferredoxin [cytosol] + Methanophenazine [cytosol] ⇌ 2 H+ [extracellular] + 3 Na+ [extracellular] + 2 Oxidizedferredoxin [cytosol] + Dihydromethanophenazine [cytosol]
   Genes: OLPOLE_18755 or OLPOLE_20085 or OLPOLE_18760 or OLPOLE_18770 or OLPOLE_18750 or OLPOLE_20080 or OLPOLE_18745 or OLPOLE_18765 or OLPOLE_20090

85. H2Ot5
   H2O [extracellular] ⇌ H2O [cytosol]

86. Tetrathionate transport in via proton symport
   H+ [extracellular] + Tetrathionate [extracellular] ⇌ H+ [cytosol] + Tetrathionate [cytosol]

87. acetate reversible transport via proton symport, EC 2.A.1.13.-
   Acetate [extracellular] + H+ [extracellular] ⇌ Acetate [cytosol] + H+ [cytosol]

88. formate transport in via proton symport
   Formate [extracellular] + H+ [extracellular] ⇌ Formate [cytosol] + H+ [cytosol]

89. ATP phosphohydrolase (ferric-ion-transporting), EC 3.6.3.30, 7.2.2.e
   H2O [cytosol] + ATP [cytosol] + fe3 [extracellular] → ADP [cytosol] + Phosphate [cytosol] + H+ [cytosol] + fe3 [cytosol]

90. O2 transport via diffusion
   O2 [extracellular] → O2 [cytosol]

91. (R,R)-butanediol transport
   BDOH [cytosol] ⇌ BDOH [extracellular]

92. Methanol diffusion
   Methanol [extracellular] ⇌ Methanol [cytosol]

93. CO2 transporter via diffusion
   CO2 [extracellular] ⇌ CO2 [cytosol]

94. ethanol transport via diffusion (extracellular to periplasm)
   Ethanol [cytosol] ⇌ Ethanol [extracellular]

95. TrnRxn_cpd03662
   n-Butanol [cytosol] ⇌ n-Butanol [extracellular]

96. acetaldehyde transport via diffusion (extracellular to periplasm)
   Acetaldehyde [cytosol] ⇌ Acetaldehyde [extracellular]

97. hydrogen transport via diffusion (extracellular to periplasm)
   H2 [cytosol] ⇌ H2 [extracellular]

98. D-lactate transport via proton symport (periplasm)
   H+ [extracellular] + D-Lactate [extracellular] ⇌ H+ [cytosol] + D-Lactate [cytosol]

99. (R)-Propane-1,2-diol transport via diffusion (extracellular to periplasm)
   (R)-1,2-Propanediol [cytosol] ⇌ (R)-1,2-Propanediol [extracellular]

100. h2s transport (periplasm)
   H2S [cytosol] ⇌ H2S [extracellular]

101. sulfite transport via diffusion (extracellular to periplasm)
   Sulfite [cytosol] ⇌ Sulfite [extracellular]

102. thiosulfate transport via diffusion (extracellular to periplasm)
   H2S2O3 [cytosol] ⇌ H2S2O3 [extracellular]

103. sulfate-transporting ATPase, EC 3.6.3.25
   H2O [cytosol] + ATP [cytosol] + Sulfate [extracellular] → ADP [cytosol] + Phosphate [cytosol] + Sulfate [cytosol] + H+ [cytosol]

104. glycolate transport via proton symport, reversible
   H+ [cytosol] + Glycolate [cytosol] → H+ [extracellular] + Glycolate [extracellular]

105. Copper transport via ABC system
   H2O [cytosol] + ATP [cytosol] + Cu2+ [extracellular] → ADP [cytosol] + Phosphate [cytosol] + Cu2+ [cytosol] + H+ [cytosol]
   Genes: OLPOLE_04735 or OLPOLE_10220 or OLPOLE_11310 or OLPOLE_12975 or OLPOLE_16925

106. Copper-transporting ATPase, EC 3.6.3.-, 3.6.3.4, 3.A.3.-.-
   H2O [cytosol] + ATP [cytosol] + Cu2+ [cytosol] → ADP [cytosol] + Phosphate [cytosol] + Cu2+ [extracellular] + H+ [cytosol]
   Genes: OLPOLE_04735 or OLPOLE_10220 or OLPOLE_11310 or OLPOLE_12975 or OLPOLE_16925

107. iron (II) transport via ABC system
   H2O [cytosol] + ATP [cytosol] + Fe2+ [extracellular] → ADP [cytosol] + Phosphate [cytosol] + H+ [cytosol] + Fe2+ [cytosol]
   Genes: OLPOLE_04180 or OLPOLE_10630 or OLPOLE_11010

108. iron (II) transport via diffusion (extracellular to periplasm)
   Fe2+ [cytosol] ⇌ Fe2+ [extracellular]
   Genes: OLPOLE_04180 or OLPOLE_10630 or OLPOLE_11010 or OLPOLE_04180 or OLPOLE_10630 or OLPOLE_11010

109. Cobalt-ABC transport
   H2O [cytosol] + ATP [cytosol] + Co2+ [extracellular] → ADP [cytosol] + Phosphate [cytosol] + H+ [cytosol] + Co2+ [cytosol]
   Genes: OLPOLE_15150 and OLPOLE_15155 and OLPOLE_15145

110. cobalt (Co+2) transport via diffusion (extracellular to periplasm)
   Co2+ [cytosol] ⇌ Co2+ [extracellular]
   Genes: OLPOLE_04190

111. cytochrome-bd oxidase (2 protons translocated)
   0.5 O2 [cytosol] + 4 H+ [cytosol] + cytochrome-bd-red [cytosol] → H2O [cytosol] + 2 H+ [extracellular] + cytochrome-bd-ox [cytosol]
   Genes: OLPOLE_07825

112. cytochrome-bd reductase (ubiquinol: 2 protons)
   Ubiquinol-8 [cytosol] + cytochrome-bd-ox [cytosol] → 2 H+ [extracellular] + Ubiquinone-8 [cytosol] + cytochrome-bd-red [cytosol]
   Genes: OLPOLE_07825

113. cytochrome-bd reductase (menaquinol: 2 protons)
   Menaquinol 8 [cytosol] + cytochrome-bd-ox [cytosol] → 2 H+ [extracellular] + Menaquinone 8 [cytosol] + cytochrome-bd-red [cytosol]
   Genes: OLPOLE_07825